One subsystem of . (ModelSEED/MicrobiomeNotebooks), a genome-scale metabolic model of Thomasclavelia spiroformis DSM 1552: 8 reactions and 9 genes.
The model file names no subsystems; reactions are grouped by the subsystem or pathway that their identifiers have in BiGG, VMH, KEGG or MetaCyc, so a group may be only a fragment of its pathway.

reaction | equation | compartment | EC | gene rule | PMID
6-Phospho-D-glucono-1,5-lactone lactonohydrolase | H2O + 6-phospho-D-glucono-1-5-lactone -> H+ + 6-Phospho-D-gluconate | cytosol | 3.1.1.31 | IKAFOJ_10735 | -
sedoheptulose-7-phosphate:D-glyceraldehyde-3-phosphate glyceronetransferase | Glyceraldehyde3-phosphate + Sedoheptulose7-phosphate <-> D-fructose-6-phosphate + D-Erythrose4-phosphate | cytosol | 2.2.1.2 | IKAFOJ_07170 or IKAFOJ_08115 | -
2-Deoxy-D-ribose 1-phosphate 1,5-phosphomutase | deoxyribose-1-phosphate <-> deoxyribose-5-phosphate | cytosol | 5.4.2.7 | IKAFOJ_05860 | -
Sedoheptulose-7-phosphate:D-glyceraldehyde-3-phosphate glycolaldehyde transferase | Glyceraldehyde3-phosphate + Sedoheptulose7-phosphate <-> ribose-5-phosphate + D-Xylulose5-phosphate | cytosol | 2.2.1.1 | IKAFOJ_05985 | -
D-ribose-5-phosphate aldose-ketose-isomerase | ribose-5-phosphate <-> D-Ribulose5-phosphate | cytosol | 5.3.1.6 | IKAFOJ_02025 or IKAFOJ_00350 | -
D-Ribulose-5-phosphate 3-epimerase | D-Ribulose5-phosphate <-> D-Xylulose5-phosphate | cytosol | 5.1.3.1 | IKAFOJ_01740 | -
ATP:D-ribose-5-phosphate diphosphotransferase | ATP + ribose-5-phosphate <-> AMP + H+ + PRPP | cytosol | 2.7.6.1 | IKAFOJ_00685 | -
D-Ribose 1,5-phosphomutase | Ribose 1-phosphate <-> ribose-5-phosphate | cytosol | 5.4.2.2, 5.4.2.7 | IKAFOJ_05860 | -

Subsystem: Pentose phosphate pathway